Core_model_1_0_0_alpha (Subasree514/Flux_Simulations): isoleucinedegradationI
Organism: an organism or community that the file does not name
3 reactions.

- CO-A + 2-KETO-3-METHYL-VALERATE + NAD -> CARBON-DIOXIDE + 2-METHYL-BUTYRYL-COA + NADH in the mitochondrion. 2KETO-3METHYLVALERATE-RXN:NIL, no gene assigned.
- 2-METHYL-ACETO-ACETYL-COA + CO-A -> ACETYL-COA + PROPIONYL-COA in the mitochondrion. METHYLACETOACETYLCOATHIOL-RXN:Acetyl-CoA C-acyltransferase (EC 2.3.1.9), no gene assigned.
- (E)-2-methylcrotonoyl-CoA + H2O -> 2-METHYL-3-HYDROXY-BUTYRYL-COA in the mitochondrion. TIGLYLCOA-HYDROXY-RXN:Enoyl-CoA hydratase (EC 4.2.1.17), no gene assigned.